One subsystem of ModelinRefCondition_dgdg184_6_9_12_15_c (bgoli/cbmpy-dev), a genome-scale metabolic model of an organism or community that the file does not name: 44 reactions.
The model file names no subsystems; reactions are grouped by the subsystem or pathway that their identifiers have in BiGG, VMH, KEGG or MetaCyc, so a group may be only a fragment of its pathway.

- Calcium [extracellular space] <=> Calcium [periplasm]. calcium (Ca+2) transport via diffusion (extracellular to periplasm) (EC 3.6.3.8), no gene assigned.
- L-Glutamate [extracellular space] <=> L-Glutamate [periplasm]. L-glutamate transport via diffusion (extracellular to periplasm), no gene assigned.
- Glycine [extracellular space] <=> Glycine [periplasm]. Glycine transport via diffusion (extracellular to periplasm), no gene assigned.
- L-Glutamine [extracellular space] <=> L-Glutamine [periplasm]. L-glutamine transport via diffusion (extracellular to periplasm), no gene assigned.
- Fe2+ [extracellular space] <=> Fe2+ [periplasm]. iron (II) transport via diffusion (extracellular to periplasm), no gene assigned.
- Molybdate [extracellular space] <=> Molybdate [periplasm]. molybdate transport via diffusion (extracellular to periplasm), no gene assigned.
- H2O [extracellular space] <=> H2O [periplasm]. H2O transport via diffusion (extracellular to periplasm), no gene assigned.
- H+ [extracellular space] <=> H+ [periplasm]. proton transport via diffusion (extracellular to periplasm), no gene assigned.
- L-Malate [extracellular space] <=> L-Malate [periplasm]. Malate transport via diffusion (extracellular to periplasm), no gene assigned.
- Pyruvate [extracellular space] <=> Pyruvate [periplasm]. pyruvate transport via diffusion (extracellular to periplasm), no gene assigned.
- 2-Oxoglutarate [extracellular space] <=> 2-Oxoglutarate [periplasm]. alpha-ketoglutarate transport via diffusion (extracellular to periplasm), no gene assigned.
- H2 [extracellular space] <=> H2 [periplasm]. hydrogen transport, no gene assigned.
- Sucrose [extracellular space] <=> Sucrose [periplasm]. sucrose transport transport via diffusion (extracellular to periplasm), no gene assigned.
- D-Glucose [extracellular space] <=> D-Glucose [periplasm]. glucose transport via diffusion (extracellular to periplasm), no gene assigned.
- L-Leucine [extracellular space] <=> L-Leucine [periplasm]. L-leucine transport via diffusion (extracellular to periplasm), no gene assigned.
- Cu2+ [extracellular space] <=> Cu2+ [periplasm]. copper (Cu+2) transport via diffusion (extracellular to periplasm), no gene assigned.
- L-Alanine [extracellular space] <=> L-Alanine [periplasm]. L-alanine transport via diffusion (extracellular to periplasm), no gene assigned.
- Ammonium [extracellular space] <=> Ammonium [periplasm]. ammonia transport via diffusion (extracellular to periplasm), no gene assigned.
- L-Arginine [extracellular space] <=> L-Arginine [periplasm]. L-arginine transport via diffusion (extracellular to periplasm), no gene assigned.
- Sulfate [extracellular space] <=> Sulfate [periplasm]. sulfate transport via diffusion (extracellular to periplasm), no gene assigned.
- Spermidine [extracellular space] <=> Spermidine [periplasm]. spermidine transport via diffusion (extracellular to periplasm), no gene assigned.
- L-Proline [extracellular space] <=> L-Proline [periplasm]. L-proline transport via diffusion (extracellular to periplasm), no gene assigned.
- Putrescine [extracellular space] <=> Putrescine [periplasm]. putrescine transport via diffusion (extracellular to periplasm), no gene assigned.
- Ethanol [extracellular space] <=> Ethanol [periplasm]. Ethanol transport via diffusion (extracellular to periplasm), no gene assigned.
- L-Histidine [extracellular space] <=> L-Histidine [periplasm]. L-histidine transport via diffusion (extracellular to periplasm), no gene assigned.
- O2 [extracellular space] <=> O2 [periplasm]. oxygen transport via diffusion (extracellular to periplasm), no gene assigned.
- Fe3+ [extracellular space] <=> Fe3+ [periplasm]. iron (III) transport via diffusion (extracellular to periplasm), no gene assigned.
- Acetate [extracellular space] <=> Acetate [periplasm]. acetate transport via diffusion (extracellular to periplasm), no gene assigned.
- Mn2+ [extracellular space] <=> Mn2+ [periplasm]. Manganese (Mn+2) transport via diffusion (extracellular to periplasm), no gene assigned.
- Sodium [extracellular space] <=> Sodium [periplasm]. sodium transport via diffusion (extracellular to periplasm), no gene assigned.
- L-Lysine [extracellular space] <=> L-Lysine [periplasm]. L-lysine transport via diffusion (extracellular to periplasm), no gene assigned.
- Urea [extracellular space] <=> Urea [periplasm]. Urea transport via diffusion (extracellular to periplasm), no gene assigned.
- Nitrate [extracellular space] <=> Nitrate [periplasm]. nitrate transport via diffusion (extracellular to periplasm), no gene assigned.
- Fumarate [extracellular space] <=> Fumarate [periplasm]. fumarate transport via diffusion (extracellular to periplasm), no gene assigned.
- D-Fructose [extracellular space] <=> D-Fructose [periplasm]. D-fructose transport via diffusion (extracellular to periplasm), no gene assigned.
- Co2+ [extracellular space] <=> Co2+ [periplasm]. cobalt (Co+2) transport via diffusion (extracellular to periplasm), no gene assigned.
- Succinate [extracellular space] <=> Succinate [periplasm]. succinate transport via diffusion (extracellular to periplasm), no gene assigned.
- Cyanate [extracellular space] <=> Cyanate [periplasm]. Cyanate transport via diffusion (extracellular to periplasm), no gene assigned.
- Phosphate [extracellular space] <=> Phosphate [periplasm]. phosphate transport via diffusion (extracellular to periplasm), no gene assigned.
- Citrate [extracellular space] <=> Citrate [periplasm]. citrate transport via diffusion (extracellular to periplasm), no gene assigned.
- L-Serine [extracellular space] <=> L-Serine [periplasm]. L-serine transport via diffusion (extracellular to periplasm), no gene assigned.
- CO2 [extracellular space] <=> CO2 [periplasm]. CO2 transport via diffusion (extracellular to periplasm), no gene assigned.
- Zinc [extracellular space] <=> Zinc [periplasm]. zinc (Zn+2) transport via diffusion (extracellular to periplasm), no gene assigned.
- magnesium [extracellular space] <=> magnesium [periplasm]. magnesium (Mg+2) transport via diffusion (extracellular to periplasm), no gene assigned.

Subsystem: Transport, Outer Membrane Porin